THIAZOLE-SYN-GS1 in an organism or community that the file does not name
Subsystem of filtered-Reactions.tbl (DriesClose/Validation-PaRMMoSaHN), a genome-scale metabolic model of an organism or community that the file does not name. It holds 3 reactions and 6 genes.

- H+ + Pyruvate + Glyceraldehyde3-phosphate => CO2 + 1-deoxy-D-xylulose5-phosphate in the cytosol. 1-Deoxy-D-xylulose-5-phosphate pyruvate-lyase (carboxylating) (EC 2.2.1.7, 4.1.3.37), encoded by KDHFCO_03955 or KDHFCO_05335 or KDHFCO_05340.
- L-Cysteine + a [ThiI sulfur-carrier protein]-L-cysteine => L-Alanine + a ThiI persulfide in the cytosol. RXN-9787 (EC 2.8.1.7), encoded by KDHFCO_02625 or KDHFCO_10230 or KDHFCO_10595.
- 2 Reducedferredoxin + a ThiI persulfide + Adenylated-ThiS-Proteins => AMP + 2 Oxidizedferredoxin + a [ThiI sulfur-carrier protein]-L-cysteine + C-terminal Gly-NH-CH(2)-C(O)SH residue in the cytosol. RXN-9788 (EC 2.8.1.7), encoded by KDHFCO_02625 or KDHFCO_10230 or KDHFCO_10595.